AGORA2 Adlercreutzia equolifaciens DSM 19450: Citric acid cycle
Organism: Adlercreutzia equolifaciens DSM 19450
12 reactions and 39 genes.

1. aconitase (half-reaction A, Citrate hydro-lyase), EC 4.2.1.3
   Citrate <-> cis-Aconitate + H2O  (cytosol)
   Genes: unknown gene and g.210980.CDS.768

2. aconitase (half-reaction B, Isocitrate hydro-lyase), EC 4.2.1.3
   cis-Aconitate + H2O <-> Isocitrate  (cytosol)
   Genes: unknown gene and g.210980.CDS.768

3. Oxaloacetate synthase, reversible, EC 2.3.3.1, 2.3.3.3, 4.1.3.7
   Citrate + CoA + H+ <-> Acetyl-CoA + H2O + Oxaloacetate  (cytosol)
   Genes: g.210980.CDS.2254

4. 2-oxoglutarate synthase (rev), EC 1.2.7.3
   CO2 + Reduced ferredoxin + Succinyl-CoA <-> 2-Oxoglutarate + CoA + Oxidized ferredoxin + H+  (cytosol)
   Genes: g.210980.CDS.1095 or g.210980.CDS.1075 or g.210980.CDS.1050 or g.210980.CDS.1995

5. pyruvate carboxylase, EC 6.4.1.1
   ATP + Bicarbonate + Pyruvate -> ADP + H+ + Oxaloacetate + phosphate  (cytosol)
   Genes: g.210980.CDS.255

6. succinate dehyrdogenase, EC 1.3.99.1
   FADH2 + Ubiquinone-8 <-> FAD + Ubiquinol-8  (cytosol)
   Genes: g.210980.CDS.1665 and unknown gene

7. fumarate reductase, EC 1.3.99.1
   Fumarate + Menaquinol 8 -> Menaquinone 8 + Succinate  (cytosol)
   Genes: (g.210980.CDS.1665 and unknown genes and (g.210980.CDS.1174 or g.210980.CDS.109 or g.210980.CDS.1192 or g.210980.CDS.1246 or g.210980.CDS.1557 or g.210980.CDS.435 or g.210980.CDS.1954 or g.210980.CDS.815 or g.210980.CDS.2036 or g.210980.CDS.296 or g.210980.CDS.2211 or g.210980.CDS.710 or g.210980.CDS.563 or g.210980.CDS.2172 or g.210980.CDS.151 or g.210980.CDS.1635 or g.210980.CDS.1527 or g.210980.CDS.2094 or g.210980.CDS.1519 or g.210980.CDS.2057 or g.210980.CDS.2152 or g.210980.CDS.779 or g.210980.CDS.1992 or g.210980.CDS.2174 or g.210980.CDS.963 or g.210980.CDS.1474 or g.210980.CDS.1098 or g.210980.CDS.1683 or g.210980.CDS.35 or g.210980.CDS.686))

8. succinate dehydrogenase, EC 1.3.5.2
   FAD + Succinate <-> FADH2 + Fumarate  (cytosol)
   Genes: (g.210980.CDS.1665 and unknown genes or (g.210980.CDS.1174 or g.210980.CDS.109 or g.210980.CDS.1192 or g.210980.CDS.1246 or g.210980.CDS.1557 or g.210980.CDS.435 or g.210980.CDS.1954 or g.210980.CDS.815 or g.210980.CDS.2036 or g.210980.CDS.296 or g.210980.CDS.2211 or g.210980.CDS.710 or g.210980.CDS.563 or g.210980.CDS.2172 or g.210980.CDS.151 or g.210980.CDS.1635 or g.210980.CDS.1527 or g.210980.CDS.2094 or g.210980.CDS.1519 or g.210980.CDS.2057 or g.210980.CDS.2152 or g.210980.CDS.779 or g.210980.CDS.1992 or g.210980.CDS.2174 or g.210980.CDS.963 or g.210980.CDS.1474 or g.210980.CDS.1098 or g.210980.CDS.1683 or g.210980.CDS.35 or g.210980.CDS.686)

9. fumarate reductase, EC 1.3.99.1
   2-Demethylmenaquinol 8 + Fumarate -> 2-Demethylmenaquinone 8 + Succinate  (cytosol)
   Genes: (g.210980.CDS.1665 and unknown genes and (g.210980.CDS.1174 or g.210980.CDS.109 or g.210980.CDS.1192 or g.210980.CDS.1246 or g.210980.CDS.1557 or g.210980.CDS.435 or g.210980.CDS.1954 or g.210980.CDS.815 or g.210980.CDS.2036 or g.210980.CDS.296 or g.210980.CDS.2211 or g.210980.CDS.710 or g.210980.CDS.563 or g.210980.CDS.2172 or g.210980.CDS.151 or g.210980.CDS.1635 or g.210980.CDS.1527 or g.210980.CDS.2094 or g.210980.CDS.1519 or g.210980.CDS.2057 or g.210980.CDS.2152 or g.210980.CDS.779 or g.210980.CDS.1992 or g.210980.CDS.2174 or g.210980.CDS.963 or g.210980.CDS.1474 or g.210980.CDS.1098 or g.210980.CDS.1683 or g.210980.CDS.35 or g.210980.CDS.686))

10. succinate dehydrogenase (irreversible), EC 1.3.5.2
   Ubiquinone-8 + Succinate -> Fumarate + Ubiquinol-8  (cytosol)
   Genes: (g.210980.CDS.1665 and unknown genes and (g.210980.CDS.1174 or g.210980.CDS.109 or g.210980.CDS.1192 or g.210980.CDS.1246 or g.210980.CDS.1557 or g.210980.CDS.435 or g.210980.CDS.1954 or g.210980.CDS.815 or g.210980.CDS.2036 or g.210980.CDS.296 or g.210980.CDS.2211 or g.210980.CDS.710 or g.210980.CDS.563 or g.210980.CDS.2172 or g.210980.CDS.151 or g.210980.CDS.1635 or g.210980.CDS.1527 or g.210980.CDS.2094 or g.210980.CDS.1519 or g.210980.CDS.2057 or g.210980.CDS.2152 or g.210980.CDS.779 or g.210980.CDS.1992 or g.210980.CDS.2174 or g.210980.CDS.963 or g.210980.CDS.1474 or g.210980.CDS.1098 or g.210980.CDS.1683 or g.210980.CDS.35 or g.210980.CDS.686))

11. fumarate reductase, EC 1.3.99.1
   Fumarate + Ubiquinol-8 -> Ubiquinone-8 + Succinate  (cytosol)

12. Fumarase, EC 4.2.1.2
   Fumarate + H2O <-> L-malate  (cytosol)
   Genes: g.210980.CDS.1576